Published model iAbaylyiV4: L-citrulline biosynthesis
Organism: Acinetobacter baylyi ADP1
1 reaction and 2 genes.
The model file names no subsystems; reactions are grouped by the subsystem or pathway that their identifiers have in BiGG, VMH, KEGG or MetaCyc, so a group may be only a fragment of its pathway.

1. glutaminase (GLUTAMIN-RXN)
   l-glutamine + h2o => nh4+ + l-glutamate  (cytosol)
   Genes: ACIAD_RS04800 or ACIAD_RS09580